AGORA2 Bacillus cereus MC67: Methionine and cysteine metabolism
Organism: Bacillus cereus MC67
37 reactions and 71 genes.

- 2-Hydroxy-3-keto-5-methylthiopentenyl-1-phosphate -> 2,3-diketo-5-methylthio-1-phosphopentane in the cytosol. 2-Hydroxy-3-keto-5-methylthiopentenyl-1-phosphate isomerase (EC 5.3.2.5), encoded by II3_RS18065 or WP_002160636.1.
- 2,3-diketo-5-methylthio-1-phosphopentane + H2O -> 1,2-Dihydroxy-5-(Methylthio)Pent-1-En-3-One + H+ + phosphate in the cytosol. Acireductone Synthase (Homo Sapiens), encoded by WP_002111579.1 or II3_RS18060.
- 1,2-Dihydroxy-5-(Methylthio)Pent-1-En-3-One + O2 -> 2-keto-4-methylthiobutyrate + Formate + H+ in the cytosol. Acireductone Dixoygenase 1 (Homo Sapiens), encoded by II3_RS18050.
- 2-keto-4-methylthiobutyrate + L-glutamate -> 2-Oxoglutarate + L-methionine in the cytosol. 2-keto-4-methylthiobutyrate transamination (EC 2.6.1.5, 2.6.1.57), encoded by II3_RS18070.
- ATP + H2O + L-methionine -> S-Adenosyl-L-methionine + phosphate + Diphosphate in the cytosol. Methionine Adenosyltransferase (EC 2.5.1.6), encoded by II3_RS14410.
- 5 Methyltetrahydropteroyltri L glutamate + S-Adenosyl-L-homocysteine + H+ <-> S-Adenosyl-L-methionine + Tetrahydropteroyltri L glutamate in the cytosol. Methyltransferase (EC 2.1.1.-), encoded by II3_RS18235.
- S-Adenosyl-L-methionine + DNA cytosine -> S-Adenosyl-L-homocysteine + DNA 5-methylcytosine + H+ in the cytosol. S-Adenosyl-L-methionine DNA cytosine-5--methyltransferase, encoded by II3_RS16330.
- S-Adenosyl-L-homocysteine + H2O <-> Adenosine + L-homocysteine in the cytosol. Adenosylhomocysteinase (EC 3.3.1.1), encoded by II3_RS23030 or II3_RS09430 or WP_002158529.1 or WP_002157996.1 or WP_002159488.1 or WP_002157917.1 or WP_002159039.1 or WP_002161398.1 or II3_RS16885 or II3_RS23035 or WP_002107274.1 or WP_002158707.1 or II3_RS03615 or II3_RS06590.
- O-Acetyl-L-homoserine + Reduced thioredoxin + thiosulfate(2-) <-> Acetate + H+ + L-homocysteine + Sulfite + Oxidized thioredoxin in the cytosol. O-Acetyl-L-homoserine acetate-lyase (EC 2.5.1.49), encoded by II3_RS11470 or II3_RS16895.
- O-Acetyl-L-serine + Reduced thioredoxin + thiosulfate(2-) <-> Acetate + L-cysteine + H+ + Sulfite + Oxidized thioredoxin in the cytosol. cysteine synthase (Thiosulfate) (EC 2.5.1.47), encoded by II3_RS10680 or WP_002111959.1 or II3_RS02920.
- L-cysteine + H2O -> Hydrogen sulfide + Ammonium + Pyruvate in the cytosol. Cysteine Desulfhydrase (EC 4.4.1.1), encoded by II3_RS16345 or (WP_002160404.1 or WP_002160473.1 or II3_RS13630 or II3_RS16890 or WP_002160044.1).
- O-Acetyl-L-homoserine + Hydrogen sulfide -> Acetate + H+ + L-homocysteine in the cytosol. O-acetylhomoserine (thiol)-lyase (EC 2.5.1.49), encoded by 1053219.3.2330.peg.
- L-homocysteine + L-serine -> L-cystathionine + H2O in the cytosol. Cystathionine Beta-Synthase (EC 4.2.1.22), encoded by 1053219.3.2181_5.peg or 1053219.3.3314_8.peg or 1053219.3.612_5.peg.
- L-cystathionine + H2O -> 2-Oxobutanoate + L-cysteine + Ammonium in the cytosol. Cystathionine G-Lyase (EC 4.4.1.1), encoded by II3_RS16345.
- O-Acetyl-L-homoserine + L-cysteine -> Acetate + L-cystathionine + H+ in the cytosol. O-Acetyl-L-homoserine succinate-lyase (adding cysteine) (EC 2.5.1.48), encoded by 1053219.3.3432.peg.
- L-cystathionine + H2O -> L-homocysteine + Ammonium + Pyruvate in the cytosol. cystathionine b-lyase (EC 4.4.1.8), encoded by 1053219.3.3431_18.peg.
- 5-Methyltetrahydrofolate + L-homocysteine -> H+ + L-methionine + 5,6,7,8-Tetrahydrofolate in the cytosol. Methionine Synthase (EC 2.1.1.13), encoded by 1053219.3.3434.peg.
- H2O + L-methionine -> 2-Oxobutanoate + Methanethiol + Ammonium in the cytosol. methionine g lyase (EC 4.4.1.11), encoded by WP_002161184.1.
- L-methionine <-> 2-Aminobut-2-enoate + Methanethiol in the cytosol. L-methionine methanethiol-lyase, encoded by WP_002161184.1.
- L-Methionine Sulfoxide + Reduced thioredoxin <-> H2O + L-methionine + Oxidized thioredoxin in the cytosol. L-methionine-S-oxide reductase, reversible (EC 1.8.4.13, 1.8.4.14), encoded by II3_RS11310 or II3_RS02870.
- 5 Methyltetrahydropteroyltri L glutamate + L-homocysteine -> L-methionine + Tetrahydropteroyltri L glutamate in the cytosol. 5 methyltetrahydropteroyltriglutamate homocysteine S methyltransferase (EC 2.1.1.14), encoded by 1053219.3.3715_18.peg.
- 3-Sulfolactate <-> H+ + Pyruvate + Sulfite in the cytosol. 3-sulfolactate bisulfite-lyase, encoded by II3_RS22150 or II3_RS07295 or II3_RS12355.
- 3-mercaptopyruvate + Sulfite -> Pyruvate + thiosulfate(2-) in the cytosol. 3-Mercaptopyruvate:Cyanide Sulfurtransferase (EC 2.8.1.2), encoded by II3_RS17670.
- L-cysteine + O-Succinyl-L-homoserine <-> L-cystathionine + H+ + Succinate in the cytosol. O-succinylhomoserine lyase reversible (EC 4.2.99.9), encoded by II3_RS16895 or WP_002160474.1.
- O-Acetyl-L-serine + Hydrogen sulfide -> Acetate + L-cysteine + H+ in the cytosol. cysteine synthase (EC 2.5.1.47), encoded by 1053219.3.2181_5.peg or 1053219.3.3314_8.peg or 1053219.3.612_5.peg.
- Hydrogen sulfide + O-Succinyl-L-homoserine -> H+ + L-homocysteine + Succinate in the cytosol. O-succinylhomoserine lyase (H2S), irreversible (EC 4.2.99.9), encoded by II3_RS11470.
- S-Adenosyl-L-homocysteine + H2O <-> Adenine + S-Ribosyl-L-homocysteine in the cytosol. S-adenosylhomocysteine nucleosidase reversible (EC 3.2.2.9), encoded by (II3_RS24795 or II3_RS16335 or WP_002161097.1 or II3_RS23425) and (II3_RS16335 or II3_RS23425 or WP_002161705.1 or II3_RS24795).
- S-Ribosyl-L-homocysteine -> 4,5-dihydroxy-2,3-pentanedione + L-homocysteine in the cytosol. S-ribosylhomocysteine cleavage enzyme (EC 4.4.1.21), encoded by II3_RS14230.
- 3 S-Adenosyl-L-methionine <-> 3 5-Methylthioadenosine + 4 H+ + Nicotianamine in the cytosol. S-adenosyl-L-methionine:S-adenosyl-L-methionine 3-amino-3-carboxypropyltransferase, encoded by II3_RS10680 or WP_002111959.1 or II3_RS02920.
- Acetyl-CoA + L-homoserine <-> O-Acetyl-L-homoserine + CoA in the cytosol. homoserine O-trans-acetylase (EC 2.3.1.31), encoded by 1053219.3.2963.peg.
- L-homoserine + Succinyl-CoA -> CoA + O-Succinyl-L-homoserine in the cytosol. homoserine O-succinyltransferase (EC 2.3.1.46), encoded by 1053219.3.2331.peg.
- H2O + O-Succinyl-L-homoserine -> 2-Oxobutanoate + H+ + Ammonium + Succinate in the cytosol. O-succinylhomoserine lyase (elimination), encoded by WP_002160474.1 or II3_RS16895.
- 3-Mercaptolactate + NAD+ <-> H+ + 3-mercaptopyruvate + NADH in the cytosol. 3-Mercaptolactate:NAD+ Oxidoreductase (EC 1.1.1.27), encoded by WP_002159987.1 or II3_RS13830 or WP_002112560.1 or II3_RS13225 or WP_002012312.1 or II3_RS02500.
- hydrogen cyanide + 3-mercaptopyruvate -> H+ + Pyruvate + thiocyanate in the cytosol. 3-Mercaptopyruvate Sulfurtransferase (EC 2.8.1.2), encoded by II3_RS17670.
- Phosphoadenosine phosphosulfate + Reduced thioredoxin -> 2 H+ + adenosine 3,5-bismonophosphate(4-) + Sulfite + Oxidized thioredoxin in the cytosol. RE3009C, encoded by II3_RS04425 and II3_RS04425.
- Acetyl-CoA + L-serine -> O-Acetyl-L-serine + CoA in the cytosol. Serine acetyltransferase (EC 2.3.1.30), encoded by 1053219.3.2160_1.peg or 1053219.3.3737_3.peg.
- L-serine -> Ammonium + Pyruvate in the cytosol. L-Serine Ammonia-Lyase Ec:4.3.1.17, encoded by (II3_RS25610 or II3_RS17540) and (II3_RS25615 or II3_RS17545).

Genes: II3_RS18235, II3_RS23030, II3_RS09430, WP_002158529.1, WP_002157996.1, WP_002159488.1, WP_002157917.1, WP_002159039.1, WP_002161398.1, II3_RS16885, II3_RS23035, WP_002107274.1, WP_002158707.1, II3_RS03615, II3_RS06590, II3_RS24795, II3_RS16335, WP_002161097.1, II3_RS23425, WP_002161705.1, 1053219.3.2330.peg, II3_RS11470, II3_RS16895, II3_RS16330, II3_RS10680, WP_002111959.1, II3_RS02920, II3_RS16345, WP_002160404.1, WP_002160473.1, II3_RS13630, II3_RS16890, WP_002160044.1, 1053219.3.2181_5.peg, 1053219.3.3314_8.peg, 1053219.3.612_5.peg, 1053219.3.3431_18.peg, II3_RS18050, WP_002111579.1, II3_RS18060, II3_RS18065, WP_002160636.1, II3_RS17670, 1053219.3.2963.peg, 1053219.3.2331.peg, WP_002159987.1, II3_RS13830, WP_002112560.1, II3_RS13225, WP_002012312.1, II3_RS02500, II3_RS14410, 1053219.3.3432.peg, WP_002161184.1, 1053219.3.3434.peg, II3_RS11310, II3_RS02870, 1053219.3.3715_18.peg, II3_RS04425, II3_RS14230, 1053219.3.2160_1.peg, 1053219.3.3737_3.peg, WP_002160474.1, II3_RS22150, II3_RS07295, II3_RS12355, II3_RS18070, II3_RS25610, II3_RS17540, II3_RS25615, II3_RS17545